Folate metabolism in Enterococcus faecalis M7
Subsystem of AGORA2 Enterococcus faecalis M7, a genome-scale metabolic model of Enterococcus faecalis M7, version 2.01. It holds 27 reactions and 30 genes.

1. 4-amino-4-deoxychorismate synthase, EC 2.6.1.85
   chorismate + L-glutamine → 4-amino-4-deoxychorismate + L-glutamate  (cytosol)
   MetaNetX MNXR30623

2. 4-aminobenzoate synthase, EC 4.1.3.38
   4-amino-4-deoxychorismate → 4-Aminobenzoate + H+ + Pyruvate  (cytosol)
   Genes: WP_002375722.1
   MetaNetX MNXR467

3. dihydropteroate synthase, EC 2.5.1.15
   2-Amino-4-hydroxy-6-hydroxymethyl-7,8-dihydropteridine + 4-Aminobenzoate → Dihydropteroate + H2O  (cytosol)
   Genes: (EFM7_RS15980 or WP_002413300.1) or WP_002357580.1
   MetaNetX MNXR1587

4. dihydrofolate synthase, EC 6.3.2.12
   ATP + Dihydropteroate + L-glutamate → ADP + 7,8-Dihydrofolate + H+ + phosphate  (cytosol)
   Genes: 1111677.3.2171_11_19.peg
   MetaNetX MNXR32670

5. dihydrofolate reductase, EC 1.5.1.3
   7,8-Dihydrofolate + NADP+ ⇌ Folate + NADPH  (cytosol)
   Genes: WP_002355209.1 or EFM7_RS13745 or WP_002357568.1
   MetaNetX MNXR2269

6. Dihydrofolate Reductase, EC 1.5.1.3
   7,8-Dihydrofolate + H+ + NADPH ⇌ NADP+ + 5,6,7,8-Tetrahydrofolate  (cytosol)
   Genes: 1111677.3.1129_12.peg or 1111677.3.2062_12.peg
   Rhea 15012; KEGG R00939; MetaNetX MNXR97401

7. 5-Formyltetrahydrofolate:L-glutamate N-formiminotransferase
   5-formyltetrahydrofolate(2-) + L-glutamate ⇌ H+ + N-Formyl-L-glutamate + 5,6,7,8-Tetrahydrofolate  (cytosol)
   Genes: WP_002365369.1 or EFM7_RS04130

8. TetrahydrofolateL-glutamate gamma-ligase (ADP-forming), EC 6.3.2.17
   ATP + L-glutamate + 5,6,7,8-Tetrahydrofolate → ADP + H+ + phosphate + Tetrahydrofolyl-[Glu](2)  (cytosol)
   Genes: 1111677.3.2171_11_19.peg
   MetaNetX MNXR82872

9. Formate-Tetrahydrofolate Ligase, EC 6.3.2.17
   ATP + Formate + 5,6,7,8-Tetrahydrofolate → 10-Formyltetrahydrofolate + ADP + phosphate  (cytosol)
   Genes: EFM7_RS07980 or WP_002357405.1
   MetaNetX MNXR2319

10. Folylpolyglutamate Synthetase (10Fthf), EC 6.3.2.17
   10-Formyltetrahydrofolate + ATP + 4 L-glutamate → 10-formyltetrahydrofolate-[Glu](5) + ADP + 3 H2O + H+ + phosphate  (cytosol)
   Genes: EFM7_RS14340 and EFM7_RS14340
   MetaNetX MNXR81305

11. Methenyltetrahydrofolate Cyclohydrolase, EC 3.5.4.9
   H2O + 5,10-Methenyltetrahydrofolate ⇌ 10-Formyltetrahydrofolate + H+  (cytosol)
   Genes: (EFM7_RS07980 or WP_002357405.1) or (EFM7_RS07090 and EFM7_RS07090)
   Rhea 23703; KEGG R01655; MetaNetX MNXR101748

12. Glutamate formiminotransferase (EC 2.1.2.5) @ Glutamate formyltransferase
   5-Formiminotetrahydrofolate + L-glutamate ⇌ N-Formimidoyl-L-glutamate + H+ + 5,6,7,8-Tetrahydrofolate  (cytosol)
   Genes: EFM7_RS04130 or WP_002365369.1
   MetaNetX MNXR32839

13. Glycine Cleavage System, EC 2.1.2.10
   Glycine + NAD+ + 5,6,7,8-Tetrahydrofolate → CO2 + 5,10-Methylenetetrahydrofolate + NADH + Ammonium  (cytosol)
   Genes: EFM7_RS08235 or WP_002414018.1
   MetaNetX MNXR83036

14. methylenetetrahydrofolate reductase NADPH2, EC 1.5.1.20
   5-Methyltetrahydrofolate + NADP+ ⇌ 2 H+ + 5,10-Methylenetetrahydrofolate + NADPH  (cytosol)
   MetaNetX MNXR3645

15. Methylenetetrahydrofolate Dehydrogenase (NADP), EC 1.5.1.5
   5,10-Methylenetetrahydrofolate + NADP+ ⇌ 5,10-Methenyltetrahydrofolate + NADPH  (cytosol)
   Genes: EFM7_RS07090 and EFM7_RS07090
   Rhea 22815; KEGG R01220; MetaNetX MNXR101749

16. aminomethyltransferase
   5-formyltetrahydrofolate(2-) + H+ ⇌ H2O + 5,10-Methenyltetrahydrofolate  (cytosol)
   Genes: EFM7_RS08235 or WP_002414018.1
   MetaNetX MNXR2272

17. rxn03005
   N2-Formyl-N1-(5-phospho-D-ribosyl)glycinamide + 2 H+ + 5,6,7,8-Tetrahydrofolate ⇌ N1-(5-Phospho-D-ribosyl)glycinamide + H2O + 5,10-Methenyltetrahydrofolate  (cytosol)
   Genes: WP_002414018.1 or EFM7_RS08235

18. dihydropteroate synthase, EC 2.5.1.15
   2-Amino-4-hydroxy-6-hydroxymethyl-7,8-dihydropteridine diphosphate + 4-Aminobenzoate → Dihydropteroate + Diphosphate  (cytosol)
   Genes: 1111677.3.2509.peg
   MetaNetX MNXR69004

19. alkaline phosphatase (Dihydroneopterin), EC 3.1.3.1
   7,8-dihydroneopterin 3-triphosphate(4-) + 3 H2O → Dihydroneopterin + 2 H+ + 3 phosphate  (cytosol)
   Genes: WP_002414149.1 or EFM7_RS14210 or WP_002361977.1
   MetaNetX MNXR603

20. dihydroneopterin aldolase, EC 4.1.2.25
   Dihydroneopterin → 2-Amino-4-hydroxy-6-hydroxymethyl-7,8-dihydropteridine + glycolaldehyde  (cytosol)
   Genes: 1111677.3.2513_7.peg
   MetaNetX MNXR1567

21. 2-amino-4-hydroxy-6-hydroxymethyldihydropteridine diphosphokinase, EC 2.7.6.3
   2-Amino-4-hydroxy-6-hydroxymethyl-7,8-dihydropteridine + ATP → 2-Amino-4-hydroxy-6-hydroxymethyl-7,8-dihydropteridine diphosphate + AMP + H+  (cytosol)
   Genes: 1111677.3.2512.peg
   MetaNetX MNXR55638

22. Meso-diaminopimelate D-dehydrogenase, EC 1.4.1.16
   meso-2,6-Diaminoheptanedioate + H2O + NADP+ ⇌ H+ + L-2-Amino-6-oxopimelate + NADPH + Ammonium  (cytosol)
   Genes: 1111677.3.817.peg
   MetaNetX MNXR93769

23. 5-Formethyltetrahydrofolate Cyclo-Ligase, EC 6.3.3.2
   5-formyltetrahydrofolate(2-) + ATP → ADP + 5,10-Methenyltetrahydrofolate + phosphate  (cytosol)
   Genes: EFM7_RS13325 or WP_002385677.1
   Rhea 10491; KEGG R02301; MetaNetX MNXR99668

24. GTP 7, 8-8, 9-Dihydrolase, EC 3.5.4.16
   GTP + H2O → Formamidopyrimidine nucleoside triphosphate  (cytosol)
   Genes: EFM7_RS15990 or (WP_014525000.1 or EFM7_RS11925)
   MetaNetX MNXR2834

25. Formamidopyrimidine Nucleoside Triphosphate 7, 8-8, 9-Dihydrolase, EC 3.5.4.16
   Formamidopyrimidine nucleoside triphosphate + H2O → 2,5-Diaminopyrimidine nucleoside triphosphate + Formate + H+  (cytosol)
   Genes: EFM7_RS15990 or (EFM7_RS11925 or WP_014525000.1)
   MetaNetX MNXR85297

26. GTP 7, 8-8, 9-Dihydrolase, EC 3.5.4.16
   2,5-Diaminopyrimidine nucleoside triphosphate → 2,5-Diamino-6-(5-triphosphoryl-3,4-trihydroxy-2-oxopentyl)- amino-4-oxopyrimidine  (cytosol)
   Genes: EFM7_RS15990 or (WP_014525000.1 or EFM7_RS11925)
   MetaNetX MNXR74388

27. 2-Amino-4-Hydroxy-6- (Erythro-1, 2, 3-Trihydroxypropyl) Dihydropteridine Triphosphate 7, 8-8, 9-Dihydrolase, EC 3.5.4.16
   7,8-dihydroneopterin 3-triphosphate(4-) + H2O → 2,5-Diamino-6-(5-triphosphoryl-3,4-trihydroxy-2-oxopentyl)- amino-4-oxopyrimidine  (cytosol)
   Genes: EFM7_RS15990 or (EFM7_RS11925 or WP_014525000.1)
   MetaNetX MNXR74304